One subsystem of Streptococcus pyogenes M1 GAS SEED model (ModelSEED/ProjectNotebooks), a genome-scale metabolic model of Streptococcus pyogenes M1 GAS: 5 reactions and 4 genes.

1. Acetyl-CoA:D-glucosamine-1-phosphate N-acetyltransferase, EC 2.3.1.157
   Acetyl-CoA + D-Glucosamine1-phosphate -> CoA + H+ + N-Acetyl-D-glucosamine1-phosphate  (cytosol)
   Genes: peg.318

2. UTP:N-acetyl-alpha-D-glucosamine-1-phosphate uridylyltransferase, EC 2.7.7.23
   UTP + N-Acetyl-D-glucosamine1-phosphate <-> PPi + UDP-N-acetylglucosamine  (cytosol)
   Genes: peg.318

3. N-Acetyl-D-glucosamine 6-phosphate 2-epimerase, EC 5.1.3.9
   N-Acetyl-D-glucosamine 6-phosphate <-> N-Acetylmannosamine 6-phosphate  (cytosol)
   Genes: peg.183

4. N-Acetylneuraminate pyruvate-lyase, EC 4.1.3.3
   Neu5Ac <-> Pyruvate + N-Acetyl-D-mannosamine  (cytosol)
   Genes: peg.188

5. D-Glucosamine 1-phosphate 1,6-phosphomutase, EC 5.4.2.10
   D-Glucosamine1-phosphate <-> D-Glucosamine phosphate  (cytosol)
   Genes: peg.786

Genes: peg.318, peg.183, peg.188, peg.786

Subsystem: Sialic Acid Metabolism